Pentose and glucuronate interconversions in Acidianus hospitalis (strain W1)
Subsystem of Path2Models BMID000000141911, a genome-scale metabolic model of Acidianus hospitalis (strain W1). It holds 1 reaction and 1 gene.
The model assigns no subsystems; reactions are grouped by the KEGG pathway of their KEGG reaction, so a group may be only a fragment of its pathway. Arrows are two-way because the pipeline did not curate directions.

1. D-mannonate hydro-lyase, EC 4.2.1.8
   H2O + 2-dehydro-3-deoxy-D-gluconate <-> D-mannonate  (intracellular)
   Genes: AHOS_RS12270 [Ahos_1787]